Biosynthesis of secondary metabolites - Chlorobaculum tepidum (part 3 of 3)
KEGG pathway cte01110
Organism: Chlorobaculum tepidum (Prokaryotes > Bacteria > Chlorobiota > Chlorobaculum)
Derived from the reference map by orthology, which does not show that the pathway is active here.

Further reactions:
* 2-Polyprenyl-6-methoxy-1,4-benzoquinone <=> 2-Polyprenyl-3-methyl-6-methoxy-1,4-benzoquinone. 2-Polyprenyl-6-methoxy-1,4-benzoquinone + S-Adenosyl-L-methionine <=> 2-Polyprenyl-3-methyl-6-methoxy-1,4-benzoquinone + S-Adenosyl-L-homocysteine (R08774). Catalysed by demethylmenaquinone methyltransferase / 2-methoxy-6-polyprenyl-1,4-benzoquinol methylase: menG.
* D-Fructose 6-phosphate <=> D-Fructose 1,6-bisphosphate. ATP + D-Fructose 6-phosphate <=> ADP + D-Fructose 1,6-bisphosphate (R00756, EC 2.7.1.11). Catalysed by 6-phosphofructokinase 1: pfk-1 (CT1603); ATP-dependent phosphofructokinase / diphosphate-dependent phosphofructokinase: pfk-2 (CT0250).
* D-Fructose 1,6-bisphosphate <=> Glycerone phosphate + D-Glyceraldehyde 3-phosphate (R01068, EC 4.1.2.13). Catalysed by fructose-bisphosphate aldolase, class II: fbaA (CT1053).
* D-Glyceraldehyde 3-phosphate <=> Glycerone phosphate (R01015, EC 5.3.1.1). Catalysed by triosephosphate isomerase (TIM): tpiA (CT1444).
* D-Glyceraldehyde 3-phosphate <=> 3-Phospho-D-glyceroyl phosphate. D-Glyceraldehyde 3-phosphate + Orthophosphate + NAD+ <=> 3-Phospho-D-glyceroyl phosphate + NADH + H+ (R01061, EC 1.2.1.12). Catalysed by glyceraldehyde 3-phosphate dehydrogenase (phosphorylating): gapA (CT1480).
* D-Glyceraldehyde 3-phosphate + D-Fructose 6-phosphate <=> D-Erythrose 4-phosphate + D-Xylulose 5-phosphate. D-Fructose 6-phosphate + D-Glyceraldehyde 3-phosphate <=> D-Erythrose 4-phosphate + D-Xylulose 5-phosphate (R01067, EC 2.2.1.1). Catalysed by transketolase: CT0804, CT0963, tkt (CT1870).
* D-Glyceraldehyde 3-phosphate + Sedoheptulose 7-phosphate <=> D-Xylulose 5-phosphate + D-Ribose 5-phosphate. Sedoheptulose 7-phosphate + D-Glyceraldehyde 3-phosphate <=> D-Ribose 5-phosphate + D-Xylulose 5-phosphate (R01641, EC 2.2.1.1). Catalysed by transketolase: CT0804, CT0963, tkt.
* D-Ribose 5-phosphate <=> 5-Phospho-alpha-D-ribose 1-diphosphate. ATP + D-Ribose 5-phosphate <=> AMP + 5-Phospho-alpha-D-ribose 1-diphosphate (R01049, EC 2.7.6.1). Catalysed by ribose-phosphate pyrophosphokinase: prsA (CT1361).
* D-Ribose 5-phosphate <=> D-Ribulose 5-phosphate (R01056, EC 5.3.1.6). Catalysed by ribose 5-phosphate isomerase B: rpiB (CT1050).
* D-Glyceraldehyde 3-phosphate + Sedoheptulose 7-phosphate <=> D-Erythrose 4-phosphate + D-Fructose 6-phosphate. Sedoheptulose 7-phosphate + D-Glyceraldehyde 3-phosphate <=> D-Erythrose 4-phosphate + D-Fructose 6-phosphate (R08575, EC 2.2.1.2). Catalysed by transaldolase: tal (CT0010).
* D-Fructose 6-phosphate <=> D-Fructose 1,6-bisphosphate. D-Fructose 1,6-bisphosphate + H2O <=> D-Fructose 6-phosphate + Orthophosphate (R00762, EC 3.1.3.11). Catalysed by fructose-1,6-bisphosphatase I: fbp (CT0358).
* D-Fructose 6-phosphate <=> D-Fructose 1,6-bisphosphate. Diphosphate + D-Fructose 6-phosphate <=> Orthophosphate + D-Fructose 1,6-bisphosphate (R00764, EC 2.7.1.90). Catalysed by ATP-dependent phosphofructokinase / diphosphate-dependent phosphofructokinase: pfk-2.
* 2-Oxoadipate <=> Glutaryl-CoA. 2-Oxoadipate + CoA + NAD+ <=> Glutaryl-CoA + CO2 + NADH + H+ (R01933, EC 1.2.1.-). Catalysed by dihydrolipoyl dehydrogenase: lpd-1.
* Indole <=> L-Tryptophan. L-Serine + Indole <=> L-Tryptophan + H2O (R00674, EC 4.2.1.20). Catalysed by tryptophan synthase alpha chain: trpA; tryptophan synthase beta chain: trpB-1; tryptophan synthase beta chain: trpB-2.
* L-Arginine <=> Agmatine. L-Arginine <=> Agmatine + CO2 (R00566, EC 4.1.1.19). Catalysed by arginine decarboxylase: CT0562.
* Agmatine <=> N-Carbamoylputrescine. Agmatine + H2O <=> N-Carbamoylputrescine + Ammonia (R01416, EC 3.5.3.12). Catalysed by agmatine deiminase: CT1508.
* Prephenate <=> 3-(4-Hydroxyphenyl)pyruvate. Prephenate + NAD+ <=> 3-(4-Hydroxyphenyl)pyruvate + CO2 + NADH + H+ (R01728, EC 1.3.1.12). Catalysed by prephenate dehydrogenase: tyrA (CT0084).
* Demethylphosphinothricin <=> N-Acetyldemethylphosphinothricin. Demethylphosphinothricin + Acetyl-CoA <=> N-Acetyldemethylphosphinothricin + CoA (R08871, EC 2.3.1.183). Catalysed by phosphinothricin acetyltransferase: CT1268.
* N-Acetylphosphinothricin <=> L-Phosphinothricin. Acetyl-CoA + L-Phosphinothricin <=> CoA + N-Acetylphosphinothricin (R08938, EC 2.3.1.183). Catalysed by phosphinothricin acetyltransferase: CT1268.
* Isocitrate <=> Oxalosuccinate. Isocitrate + NADP+ <=> Oxalosuccinate + NADPH + H+ (R01899, EC 1.1.1.42). Catalysed by isocitrate dehydrogenase: icd (CT0351).
* Oxalosuccinate <=> 2-Oxoglutarate. Oxalosuccinate <=> 2-Oxoglutarate + CO2 (R00268, EC 1.1.1.42). Catalysed by isocitrate dehydrogenase: icd.
* (S)-Malate <=> Fumarate. (S)-Malate <=> Fumarate + H2O (R01082, EC 4.2.1.2). Catalysed by fumarate hydratase, class I: fumA (CT0833).
* alpha-D-Glucose 6-phosphate <=> beta-D-Glucose 6-phosphate (R02739, EC 5.3.1.9). Catalysed by glucose-6-phosphate isomerase: pgi (CT0988).
* beta-D-Glucose 6-phosphate <=> D-Glucono-1,5-lactone 6-phosphate. beta-D-Glucose 6-phosphate + NADP+ <=> D-Glucono-1,5-lactone 6-phosphate + NADPH + H+ (R02736, EC 1.1.1.363, 1.1.1.49). Catalysed by glucose-6-phosphate 1-dehydrogenase: zwf (CT1873).
* D-Glucono-1,5-lactone 6-phosphate <=> 6-Phospho-D-gluconate. D-Glucono-1,5-lactone 6-phosphate + H2O <=> 6-Phospho-D-gluconate (R02035, EC 3.1.1.31). Catalysed by 6-phosphogluconolactonase: CT1871.
* 6-Phospho-D-gluconate <=> D-Ribulose 5-phosphate. 6-Phospho-D-gluconate + NADP+ <=> D-Ribulose 5-phosphate + CO2 + NADPH + H+ (R01528, EC 1.1.1.44). Catalysed by 6-phosphogluconate dehydrogenase: CT1874.
* 6-Phospho-D-gluconate <=> D-Ribulose 5-phosphate. 6-Phospho-D-gluconate + NAD+ <=> D-Ribulose 5-phosphate + CO2 + NADH + H+ (R10221, EC 1.1.1.343). Catalysed by 6-phosphogluconate dehydrogenase: CT1874.
* beta-D-Glucose 6-phosphate <=> D-Glucono-1,5-lactone 6-phosphate. beta-D-Glucose 6-phosphate + NAD+ <=> D-Glucono-1,5-lactone 6-phosphate + NADH + H+ (R10907, EC 1.1.1.363). Catalysed by glucose-6-phosphate 1-dehydrogenase: zwf.
* alpha-D-Glucose 6-phosphate <=> beta-D-Fructose 6-phosphate (R02740, EC 5.3.1.9). Catalysed by glucose-6-phosphate isomerase: pgi.
* alpha-D-Glucose 6-phosphate <=> D-Fructose 6-phosphate (R13199, EC 5.3.1.9). Catalysed by glucose-6-phosphate isomerase: pgi.
* D-Glucose 6-phosphate <=> D-Glucose. ATP + D-Glucose <=> ADP + D-Glucose 6-phosphate (R00299, EC 2.7.1.2). Catalysed by glucokinase: CT2007.
* D-Glucose 6-phosphate <=> D-Fructose 6-phosphate (R00771, EC 5.3.1.9). Catalysed by glucose-6-phosphate isomerase: pgi.
* 1D-myo-Inositol 3-phosphate <=> myo-Inositol. 1D-myo-Inositol 3-phosphate + H2O <=> myo-Inositol + Orthophosphate (R01187, EC 3.1.3.25). Catalysed by myo-inositol-1(or 4)-monophosphatase: suhB (CT1661).
* Starch <=> D-Glucose 1-phosphate. Starch + Orthophosphate <=> Amylose + D-Glucose 1-phosphate (R02111, EC 2.4.1.1). Catalysed by glycogen phosphorylase: CT1596.
* Starch <=> Maltose + Dextrin. Starch <=> Dextrin + Maltose (R02112, EC 3.2.1.1). Catalysed by maltose alpha-D-glucosyltransferase / alpha-amylase: treS (CT2088).
* Maltodextrin <=> Maltose. Maltodextrin + H2O <=> Maltose (R11262, EC 3.2.1.1). Catalysed by maltose alpha-D-glucosyltransferase / alpha-amylase: treS.
* 3,4-Dihydroanhydrorhodovibrin <=> 3',4'-Dihydrorhodovibrin. 3,4-Dihydroanhydrorhodovibrin + H2O <=> 3',4'-Dihydrorhodovibrin (R07528, EC 4.2.1.131). Catalysed by carotenoid 1,2-hydratase: crtC.
* L-Homoserine <=> O-Succinyl-L-homoserine. Succinyl-CoA + L-Homoserine <=> CoA + O-Succinyl-L-homoserine (R01777, EC 2.3.1.46). Catalysed by homoserine O-acetyltransferase/O-succinyltransferase: met2 (CT0605).
* O-Succinyl-L-homoserine <=> Succinate + L-Cystathionine. O-Succinyl-L-homoserine + L-Cysteine <=> L-Cystathionine + Succinate (R03260, EC 2.5.1.48). Catalysed by cystathionine gamma-synthase: CT0701.
* Succinate <=> Succinyl-CoA. ATP + Succinate + CoA <=> ADP + Orthophosphate + Succinyl-CoA (R00405, EC 6.2.1.5). Catalysed by succinyl-CoA synthetase alpha subunit: sucD (CT0269); succinyl-CoA synthetase beta subunit: sucC (CT0380).
* Succinate <=> Fumarate. Quinone + Succinate <=> Hydroquinone + Fumarate (R02164, EC 1.3.5.1). Catalysed by succinate dehydrogenase flavoprotein subunit: CT2042, sdhA (CT2267); succinate dehydrogenase iron-sulfur subunit: CT2041, sdhB (CT2266); succinate dehydrogenase cytochrome b subunit: CT2040, CT2268.
* gamma-Carotene <=> Chlorobactene. gamma-Carotene + 2 Acceptor <=> Chlorobactene + 2 Reduced acceptor (R07541, EC 1.3.99.39). Catalysed by carotenoid phi-ring synthase / carotenoid chi-ring synthase: CT0323.
* Chlorobactene <=> Hydroxychlorobactene. Chlorobactene + H2O <=> Hydroxychlorobactene (R07543, EC 4.2.1.131). Catalysed by carotenoid 1,2-hydratase: crtC.
* Hydroxychlorobactene <=> Hydroxychlorobactene glucoside (R07544). Catalysed by chlorobactene glucosyltransferase: CT1987.
* Hydroxychlorobactene glucoside <=> Hydroxychlorobactene glucoside ester (R07545). Catalysed by chlorobactene lauroyltransferase: CT0967.
* 1'-Hydroxy-gamma-carotene <=> 1'-Hydroxy-gamma-carotene glucoside (R07546). Catalysed by chlorobactene glucosyltransferase: CT1987.
* 1'-Hydroxy-gamma-carotene glucoside <=> 1'-Hydroxy-gamma-carotene glucoside ester (R07547). Catalysed by chlorobactene lauroyltransferase: CT0967.
* Aminofructose 6-phosphate <=> Iminoerythrose 4-phosphate. Aminofructose 6-phosphate + D-Ribose 5-phosphate <=> Iminoerythrose 4-phosphate + Sedoheptulose 7-phosphate (R06590, EC 2.2.1.1). Catalysed by transketolase: CT0804, CT0963, tkt.
* AMP <=> ADP. ATP + AMP <=> 2 ADP (R00127, EC 2.7.4.3). Catalysed by adenylate kinase: adk (CT1185).
* IMP <=> 1-(5'-Phosphoribosyl)-5-formamido-4-imidazolecarboxamide. IMP + H2O <=> 1-(5'-Phosphoribosyl)-5-formamido-4-imidazolecarboxamide (R01127, EC 3.5.4.10). Catalysed by phosphoribosylaminoimidazolecarboxamide formyltransferase / IMP cyclohydrolase: purH (CT0320).
* IMP <=> Xanthosine 5'-phosphate. IMP + NAD+ + H2O <=> Xanthosine 5'-phosphate + NADH + H+ (R01130, EC 1.1.1.205). Catalysed by IMP dehydrogenase: guaB (CT1293).
* Xanthosine 5'-phosphate <=> Xanthine. Xanthosine 5'-phosphate + Diphosphate <=> Xanthine + 5-Phospho-alpha-D-ribose 1-diphosphate (R02142, EC 2.4.2.8). Catalysed by hypoxanthine phosphoribosyltransferase: gpt (CT1527).
* Xanthosine 5'-phosphate <=> Xanthosine. Xanthosine 5'-phosphate + H2O <=> Xanthosine + Orthophosphate (R02719, EC 3.1.3.5). Catalysed by 5'/3'-nucleotidase: surE (CT1557).
* Xanthosine <=> Xanthine. Xanthosine + Orthophosphate <=> Xanthine + alpha-D-Ribose 1-phosphate (R02297, EC 2.4.2.1). Catalysed by purine-nucleoside phosphorylase: deoD (CT1815).
* Sulfate <=> Adenylyl sulfate. ATP + Sulfate <=> Diphosphate + Adenylyl sulfate (R00529, EC 2.7.7.4). Catalysed by sulfate adenylyltransferase: sat (CT0862).
* Ethanol <=> Acetaldehyde. Ethanol + NAD+ <=> Acetaldehyde + NADH + H+ (R00754, EC 1.1.1.1). Catalysed by alcohol dehydrogenase, propanol-preferring: CT1275.
* 5-Phosphoribosylamine <=> 5-Phospho-alpha-D-ribose 1-diphosphate. 5-Phosphoribosylamine + Diphosphate + L-Glutamate <=> L-Glutamine + 5-Phospho-alpha-D-ribose 1-diphosphate + H2O (R01072, EC 2.4.2.14). Catalysed by amidophosphoribosyltransferase: purF (CT0313).
* L-Leucine <=> 4-Methyl-2-oxopentanoate. L-Leucine + 2-Oxoglutarate <=> 4-Methyl-2-oxopentanoate + L-Glutamate (R01090, EC 2.6.1.42). Catalysed by branched-chain amino acid aminotransferase: ilvE.
* beta-D-Glucose <=> beta-D-Glucose 6-phosphate. ATP + beta-D-Glucose <=> ADP + beta-D-Glucose 6-phosphate (R01600, EC 2.7.1.2). Catalysed by glucokinase: CT2007.
* Apo-[acyl-carrier protein] <=> Acyl-carrier protein. CoA + Apo-[acyl-carrier protein] <=> Adenosine 3',5'-bisphosphate + Acyl-carrier protein (R01625, EC 2.7.8.7). Catalysed by holo-[acyl-carrier protein] synthase: acpS (CT1935).
* alpha-D-Glucose <=> alpha-D-Glucose 6-phosphate. ATP + alpha-D-Glucose <=> ADP + alpha-D-Glucose 6-phosphate (R01786, EC 2.7.1.2). Catalysed by glucokinase: CT2007.
* N-Acetylornithine <=> N-Acetyl-L-glutamate 5-semialdehyde. N-Acetylornithine + 2-Oxoglutarate <=> N-Acetyl-L-glutamate 5-semialdehyde + L-Glutamate (R02283, EC 2.6.1.11). Catalysed by acetylornithine/N-succinyldiaminopimelate aminotransferase: argD (CT0367).
* 5-Phosphoribosylamine <=> 5'-Phosphoribosylglycinamide. ATP + 5-Phosphoribosylamine + Glycine <=> ADP + Orthophosphate + 5'-Phosphoribosylglycinamide (R04144, EC 6.3.4.13). Catalysed by phosphoribosylamine---glycine ligase: purD (CT1674).
* 5'-Phosphoribosylglycinamide <=> 5'-Phosphoribosyl-N-formylglycinamide. 10-Formyltetrahydrofolate + 5'-Phosphoribosylglycinamide <=> Tetrahydrofolate + 5'-Phosphoribosyl-N-formylglycinamide (R04325, EC 2.1.2.2). Catalysed by phosphoribosylglycinamide formyltransferase 1: purN (CT0319).
* 5'-Phosphoribosyl-N-formylglycinamide <=> 2-(Formamido)-N1-(5'-phosphoribosyl)acetamidine. ATP + 5'-Phosphoribosyl-N-formylglycinamide + L-Glutamine + H2O <=> ADP + Orthophosphate + 2-(Formamido)-N1-(5'-phosphoribosyl)acetamidine + L-Glutamate (R04463, EC 6.3.5.3). Catalysed by phosphoribosylformylglycinamidine synthase subunit PurS: CT1339; phosphoribosylformylglycinamidine synthase subunit PurQ / glutaminase: purQ; phosphoribosylformylglycinamidine synthase subunit PurL: purL (CT1240).
* 2-(Formamido)-N1-(5'-phosphoribosyl)acetamidine <=> Aminoimidazole ribotide. ATP + 2-(Formamido)-N1-(5'-phosphoribosyl)acetamidine <=> ADP + Orthophosphate + Aminoimidazole ribotide (R04208, EC 6.3.3.1). Catalysed by phosphoribosylformylglycinamidine cyclo-ligase: purM (CT0094).
* 5-Carboxyamino-1-(5-phospho-D-ribosyl)imidazole <=> 1-(5-Phospho-D-ribosyl)-5-amino-4-imidazolecarboxylate (R07405, EC 5.4.99.18). Catalysed by 5-(carboxyamino)imidazole ribonucleotide mutase: purE (CT0371).
* 1-(5-Phospho-D-ribosyl)-5-amino-4-imidazolecarboxylate <=> 1-(5'-Phosphoribosyl)-5-amino-4-(N-succinocarboxamide)-imidazole. ATP + 1-(5-Phospho-D-ribosyl)-5-amino-4-imidazolecarboxylate + L-Aspartate <=> ADP + Orthophosphate + 1-(5'-Phosphoribosyl)-5-amino-4-(N-succinocarboxamide)-imidazole (R04591, EC 6.3.2.6). Catalysed by phosphoribosylaminoimidazole-succinocarboxamide synthase: purC (CT0960).
* 1-(5'-Phosphoribosyl)-5-amino-4-(N-succinocarboxamide)-imidazole <=> 1-(5'-Phosphoribosyl)-5-amino-4-imidazolecarboxamide. 1-(5'-Phosphoribosyl)-5-amino-4-(N-succinocarboxamide)-imidazole <=> Fumarate + 1-(5'-Phosphoribosyl)-5-amino-4-imidazolecarboxamide (R04559, EC 4.3.2.2). Catalysed by adenylosuccinate lyase: purB (CT0989).
* 1-(5'-Phosphoribosyl)-5-amino-4-imidazolecarboxamide <=> 1-(5'-Phosphoribosyl)-5-formamido-4-imidazolecarboxamide. 10-Formyltetrahydrofolate + 1-(5'-Phosphoribosyl)-5-amino-4-imidazolecarboxamide <=> Tetrahydrofolate + 1-(5'-Phosphoribosyl)-5-formamido-4-imidazolecarboxamide (R04560, EC 2.1.2.3). Catalysed by phosphoribosylaminoimidazolecarboxamide formyltransferase / IMP cyclohydrolase: purH.
* 5'-Phosphoribosylglycinamide <=> 5'-Phosphoribosyl-N-formylglycinamide. Formate + ATP + 5'-Phosphoribosylglycinamide <=> ADP + Orthophosphate + 5'-Phosphoribosyl-N-formylglycinamide (R06974, EC 6.3.1.21). Catalysed by phosphoribosylglycinamide formyltransferase 2: purT (CT1060).
* 2-Octaprenyl-6-methoxy-1,4-benzoquinone <=> 2-Octaprenyl-3-methyl-6-methoxy-1,4-benzoquinone. 2-Octaprenyl-6-methoxy-1,4-benzoquinone + S-Adenosyl-L-methionine <=> 2-Octaprenyl-3-methyl-6-methoxy-1,4-benzoquinone + S-Adenosyl-L-homocysteine (R04990). Catalysed by demethylmenaquinone methyltransferase / 2-methoxy-6-polyprenyl-1,4-benzoquinol methylase: menG.
* Divinyl chlorophyllide a <=> Chlorophyllide. Divinyl chlorophyllide a + NADPH + H+ <=> Chlorophyllide + NADP+ (R06272, EC 1.3.1.75). Catalysed by divinyl chlorophyllide a 8-vinyl-reductase: CT1063.
* Protochlorophyllide <=> Divinylprotochlorophyllide. Divinylprotochlorophyllide + 2 H+ <=> Protochlorophyllide (R06271). Catalysed by divinyl protochlorophyllide a 8-vinyl-reductase: bchJ (CT2014).
* Protochlorophyllide <=> Divinylprotochlorophyllide. Divinylprotochlorophyllide + NADPH + H+ <=> Protochlorophyllide + NADP+ (R06896, EC 1.3.1.75). Catalysed by divinyl chlorophyllide a 8-vinyl-reductase: CT1063.
* Chlorophyllide <=> Protochlorophyllide. Chlorophyllide + Oxidized ferredoxin + 2 ADP + 2 Orthophosphate <=> Protochlorophyllide + Reduced ferredoxin + 2 ATP + 2 H2O (R06282, EC 1.3.7.7). Catalysed by light-independent protochlorophyllide reductase subunit L: chlL (CT2150); light-independent protochlorophyllide reductase subunit N: bchN (CT2152); light-independent protochlorophyllide reductase subunit B: bchB (CT2151).
* Chlorophyllide <=> Chlorophyll a. Chlorophyllide + Phytyl diphosphate <=> Chlorophyll a + Diphosphate (R06284, EC 2.5.1.62). Catalysed by chlorophyll/bacteriochlorophyll a synthase: chlG (CT1270), bchG (CT1610).
* Chlorophyllide b <=> Chlorophyll b. Chlorophyllide b + Phytyl diphosphate <=> Chlorophyll b + Diphosphate (R09067, EC 2.5.1.62). Catalysed by chlorophyll/bacteriochlorophyll a synthase: chlG, bchG.
* Chlorophyllide <=> 3-Vinylbacteriochlorophyllide a. Chlorophyllide + 2 Reduced ferredoxin + ATP + H2O + 2 H+ <=> 3-Vinylbacteriochlorophyllide a + 2 Oxidized ferredoxin + ADP + Orthophosphate (R09053, EC 1.3.7.15). Catalysed by 3,8-divinyl chlorophyllide a/chlorophyllide a reductase subunit X: bchX (CT1423); 3,8-divinyl chlorophyllide a/chlorophyllide a reductase subunit Y: bchY (CT1826); 3,8-divinyl chlorophyllide a/chlorophyllide a reductase subunit Z: bchZ (CT2125).
* 3-Vinylbacteriochlorophyllide a <=> 3-Hydroxyethylbacteriochlorophyllide a. 3-Vinylbacteriochlorophyllide a + H2O <=> 3-Hydroxyethylbacteriochlorophyllide a (R09054, EC 4.2.1.165). Catalysed by 3-vinyl bacteriochlorophyllide hydratase: bchF (CT1421).
* 3-Hydroxyethylbacteriochlorophyllide a <=> Bacteriochlorophyllide a. 3-Hydroxyethylbacteriochlorophyllide a + NAD+ <=> Bacteriochlorophyllide a + NADH + H+ (R09055, EC 1.1.1.396). Catalysed by bacteriochlorophyllide a dehydrogenase: bchC (CT1422).
* Bacteriochlorophyllide a <=> Geranylgeranyl bacteriochlorophyllide a. Geranylgeranyl diphosphate + Bacteriochlorophyllide a <=> Geranylgeranyl bacteriochlorophyllide a + Diphosphate (R11514, EC 2.5.1.133). Catalysed by chlorophyll/bacteriochlorophyll a synthase: chlG, bchG.
* Chlorophyllide <=> 3-Hydroxyethylchlorophyllide a. Chlorophyllide + H2O <=> 3-Hydroxyethylchlorophyllide a (R09059, EC 4.2.1.165). Catalysed by 3-vinyl bacteriochlorophyllide hydratase: bchF.
* 3-Hydroxyethylchlorophyllide a <=> 3-Hydroxyethylbacteriochlorophyllide a. 3-Hydroxyethylchlorophyllide a + 2 Reduced ferredoxin + ATP + H2O + 2 H+ <=> 3-Hydroxyethylbacteriochlorophyllide a + 2 Oxidized ferredoxin + ADP + Orthophosphate (R09060, EC 1.3.7.15). Catalysed by 3,8-divinyl chlorophyllide a/chlorophyllide a reductase subunit X: bchX; 3,8-divinyl chlorophyllide a/chlorophyllide a reductase subunit Y: bchY; 3,8-divinyl chlorophyllide a/chlorophyllide a reductase subunit Z: bchZ.
* Chlorophyllide <=> 8-Ethyl-12-methyl-3-vinylbacteriochlorophyllide d. Chlorophyllide + H2O <=> 8-Ethyl-12-methyl-3-vinylbacteriochlorophyllide d + Methanol + CO2 (R09061, EC 3.1.1.100). Catalysed by chlorophyllide a hydrolase: CT1077.
* 8-Ethyl-12-methyl-3-vinylbacteriochlorophyllide d <=> 8,12-Diethyl-3-vinylbacteriochlorophyllide d. 8-Ethyl-12-methyl-3-vinylbacteriochlorophyllide d + S-Adenosyl-L-methionine <=> 8,12-Diethyl-3-vinylbacteriochlorophyllide d + S-Adenosyl-L-homocysteine (R11507, EC 2.1.1.331). Catalysed by bacteriochlorophyllide d C-12(1)-methyltransferase: CT1320.
* 8,12-Diethyl-3-vinylbacteriochlorophyllide d <=> 12-Ethyl-8-propyl-3-vinylbacteriochlorophyllide d. 8,12-Diethyl-3-vinylbacteriochlorophyllide d + S-Adenosyl-L-methionine <=> 12-Ethyl-8-propyl-3-vinylbacteriochlorophyllide d + S-Adenosyl-L-homocysteine (R11508, EC 2.1.1.332). Catalysed by bacteriochlorophyllide d C-8(2)-methyltransferase: bchQ (CT1777).
* 12-Ethyl-8-propyl-3-vinylbacteriochlorophyllide d <=> 12-Ethyl-8-isobutyl-3-vinylbacteriochlorophyllide d. 12-Ethyl-8-propyl-3-vinylbacteriochlorophyllide d + S-Adenosyl-L-methionine <=> 12-Ethyl-8-isobutyl-3-vinylbacteriochlorophyllide d + S-Adenosyl-L-homocysteine (R11509, EC 2.1.1.332). Catalysed by bacteriochlorophyllide d C-8(2)-methyltransferase: bchQ.
* 12-Ethyl-8-isobutyl-3-vinylbacteriochlorophyllide d <=> 12-Ethyl-8-isobutylbacteriochlorophyllide d. 12-Ethyl-8-isobutyl-3-vinylbacteriochlorophyllide d + H2O <=> 12-Ethyl-8-isobutylbacteriochlorophyllide d (R11513, EC 4.2.1.169). Catalysed by 3-vinyl bacteriochlorophyllide hydratase: CT1776.
* 12-Ethyl-8-propyl-3-vinylbacteriochlorophyllide d <=> 12-Ethyl-8-propylbacteriochlorophyllide d. 12-Ethyl-8-propyl-3-vinylbacteriochlorophyllide d + H2O <=> 12-Ethyl-8-propylbacteriochlorophyllide d (R11512, EC 4.2.1.169). Catalysed by 3-vinyl bacteriochlorophyllide hydratase: CT1776.
* 8,12-Diethyl-3-vinylbacteriochlorophyllide d <=> 8,12-Diethylbacteriochlorophyllide d. 8,12-Diethyl-3-vinylbacteriochlorophyllide d + H2O <=> 8,12-Diethylbacteriochlorophyllide d (R11511, EC 4.2.1.169). Catalysed by 3-vinyl bacteriochlorophyllide hydratase: CT1776.
* 8-Ethyl-12-methyl-3-vinylbacteriochlorophyllide d <=> 8-Ethyl-12-methylbacteriochlorophyllide d. 8-Ethyl-12-methyl-3-vinylbacteriochlorophyllide d + H2O <=> 8-Ethyl-12-methylbacteriochlorophyllide d (R11510, EC 4.2.1.169). Catalysed by 3-vinyl bacteriochlorophyllide hydratase: CT1776.
* Bacteriochlorophyllide d <=> Bacteriochlorophyllide c. Bacteriochlorophyllide d + S-Adenosyl-L-methionine <=> Bacteriochlorophyllide c + S-Adenosyl-L-homocysteine (R09063, EC 2.1.1.333). Catalysed by bacteriochlorophyllide d C-20 methyltransferase: CT0028.
* Bacteriochlorophyllide c <=> Bacteriochlorophyll c. Bacteriochlorophyllide c + trans,trans-Farnesyl diphosphate <=> Bacteriochlorophyll c + Diphosphate (R09064, EC 2.5.1.-). Catalysed by bacteriochlorophyll c synthase: bchK (CT1992).
* Bacteriochlorophyllide d <=> Bacteriochlorophyll d. Bacteriochlorophyllide d + trans,trans-Farnesyl diphosphate <=> Bacteriochlorophyll d + Diphosphate (R09065, EC 2.5.1.-). Catalysed by bacteriochlorophyll c synthase: bchK.
* Bacteriochlorophyll a <=> Geranylgeranyl bacteriochlorophyllide a. Bacteriochlorophyll a + 3 NADP+ <=> Geranylgeranyl bacteriochlorophyllide a + 3 NADPH + 3 H+ (R11226, EC 1.3.1.111). Catalysed by geranylgeranyl diphosphate/geranylgeranyl-bacteriochlorophyllide a reductase: bchP.
* D-Fructose <=> D-Fructose 6-phosphate. ATP + D-Fructose <=> ADP + D-Fructose 6-phosphate (R00760, EC 2.7.1.4). Catalysed by fructokinase: CT0008.
* Prephytoene diphosphate <=> all-trans-Phytoene + Diphosphate (R07270, EC 2.5.1.32). Catalysed by 15-cis-phytoene synthase: CT1386.
* Enzyme N6-(dihydrolipoyl)lysine + NAD+ <=> Enzyme N6-(lipoyl)lysine + NADH + H+ (R07618, EC 1.8.1.4). Catalysed by dihydrolipoyl dehydrogenase: lpd-1.

Other genes on the map:
* ppd (CT1682): pyruvate phosphate dikinase [K01006; EC 2.7.9.1]
* plsX (CT2113): glycerol-3-phosphate acyltransferase PlsX [K03621; EC 2.3.1.274]
* CT1510: carbon-nitrogen hydrolase [K12251; EC 3.5.1.53]

Modules complete in this genome:
* Valine/isoleucine biosynthesis, pyruvate => valine / 2-oxobutanoate => isoleucine (M00019)
* Cysteine biosynthesis, serine => cysteine (M00021)
* Tryptophan biosynthesis, chorismate => tryptophan (M00023)
* C10-C20 isoprenoid biosynthesis, bacteria (M00364)
* Menaquinone biosynthesis, chorismate (+ polyprenyl-PP) => menaquinol (M00116)
* Threonine biosynthesis, aspartate => homoserine => threonine (M00018)
* C5 isoprenoid biosynthesis, non-mevalonate pathway (M00096)
* Leucine biosynthesis, 2-oxoisovalerate => 2-oxoisocaproate (M00432)
* dTDP-L-Rha biosynthesis, Glc-1P => dTDP-L-Rha (M00793)

Related pathways:
* Glycolysis / Gluconeogenesis; Citrate cycle (TCA cycle); Pentose phosphate pathway; Ascorbate and aldarate metabolism; Mycolic acid biosynthesis; Ubiquinone and other terpenoid-quinone biosynthesis; Arginine biosynthesis; Purine metabolism; Alanine, aspartate and glutamate metabolism; Glycine, serine and threonine metabolism; Monobactam biosynthesis; Cysteine and methionine metabolism; Valine, leucine and isoleucine degradation; Valine, leucine and isoleucine biosynthesis; Lysine biosynthesis; Carbapenem biosynthesis; Histidine metabolism; Tryptophan metabolism; Phenylalanine, tyrosine and tryptophan biosynthesis; Novobiocin biosynthesis; Starch and sucrose metabolism; Streptomycin biosynthesis; Polyketide sugar unit biosynthesis; Acarbose and validamycin biosynthesis; Glycerolipid metabolism; Glycerophospholipid metabolism; Glyoxylate and dicarboxylate metabolism; Butanoate metabolism; Riboflavin metabolism; Pantothenate and CoA biosynthesis; Porphyrin metabolism; Terpenoid backbone biosynthesis; Carotenoid biosynthesis
